# Mycolic acid biosynthesis - Erwinia sp. Ejp617
KEGG pathway erj00074
Organism: Erwinia sp. Ejp617 (Prokaryotes > Bacteria > Enterobacteria > Erwinia)
Genes are placed on KEGG's reference pathway by orthology. The organism may not use every step.
Class: Metabolism > Lipid metabolism

Mycolic acids are alpha-alkyl, beta-hydroxy long-chain fatty acids, which are essential components of the cell walls of mycobacteria and related bacteria such as Nocardia and Rhodococcus. The structures of mycolic acids are composed of a meromycolic chain and an alpha-branch. Functional groups and carbon chain lengths vary depending on the genus, species and strain levels of bacteria. Corynebacteria also synthesize mycolic acids, called corynomycolic acids, which are shorter and less modified than mycobacterial mycolic acids. In mycobacteria, the biosynthetic pathway starts with de novo synthesis and elongation of fatty acids by FAS I and FAS II, respectively. FAS II products undergo further elongation, desaturation and modification to produce meromycolic acids, while carboxylation of very-long-chain acyl-CoA further elongated by FAS I yields carboxyacyl-CoA (alpha-branch). Mycolic beta-ketoester formed by condensation of the activated meromycolic chain and the carboxylated acyl chain, upon reduction, leads to the mature mycolate, TMM (trehalose monomycolate). Mycolyltransferase (Ag85) then catalyzes the transfer of a mycolate from TMM to the cell wall arabinogalactan and to other TMMs to form mAGP and TDM (trehalose dimycolate), respectively.

## Reactions
* Malonyl-CoA + Acyl-carrier protein => Malonyl-[acyl-carrier protein]. Malonyl-CoA + Acyl-carrier protein <=> CoA + Malonyl-[acyl-carrier protein] (R01626, EC 2.3.1.39). Catalysed by [acyl-carrier-protein] S-malonyltransferase: fabD (EJP617_25740).
* Apo-[acyl-carrier protein] => Acyl-carrier protein. CoA + Apo-[acyl-carrier protein] <=> Adenosine 3',5'-bisphosphate + Acyl-carrier protein (R01625, EC 2.7.8.7). Catalysed by holo-[acyl-carrier protein] synthase: acpS (EJP617_00800); enterobactin synthetase component D / holo-[acyl-carrier protein] synthase: ngrA (EJP617_33900).

## Other genes on the map
* /: holo-[acyl-carrier protein] synthase [EC:6.3.2.14 2.7.8.7]
* acpP (EJP617_25760): Acyl carrier protein (ACP) [K02078]
